Valine, leucine, and isoleucine metabolism in Streptococcus oralis SK313
Subsystem of AGORA2 Streptococcus oralis SK313, a genome-scale metabolic model of Streptococcus oralis SK313, version 2.01. It holds 23 reactions and 13 genes.

- (R)-2,3-Dihydroxy-3-methylpentanoate + NADP+ <-> (R)-3-Hydroxy-3-methyl-2-oxopentanoate + H+ + NADPH in the cytosol. (R)-2,3-Dihydroxy-3-methylpentanoate:NADP+ oxidoreductase (EC 1.1.1.86), encoded by Streptococcus_oralis_SK313__.RAST.CDS.1481. MetaNetX MNXR83171.
- (S)-2-Aceto-2-hydroxybutanoate <-> (R)-3-Hydroxy-3-methyl-2-oxopentanoate in the cytosol. (S)-2-Aceto-2-hydroxybutanoate isomerase (EC 1.1.1.86, 5.4.99.3), encoded by Streptococcus_oralis_SK313__.RAST.CDS.1481. MetaNetX MNXR76597.
- 2 isobutyryl-CoA(4-) + O2 -> 2 2-Methylprop-2-enoyl-CoA + 2 H2O in the cytosol. acyl-CoA dehydrogenase (Isobutiryl-CoA) (EC 1.3.8.1), encoded by Streptococcus_oralis_SK313__.RAST.CDS.1746. MetaNetX MNXR428.
- (R)-2,3-Dihydroxy-3-methylbutanoate -> 3-methyl-2-oxobutanoate + H2O in the cytosol. dihydroxy-acid dehydratase (2,3-dihydroxy-3-methylbutanoate) (EC 4.2.1.9), encoded by Streptococcus_oralis_SK313__.RAST.CDS.148. MetaNetX MNXR68691.
- 3-Carboxy-3-hydroxy-4-methylpentanoate + CoA + H+ <-> 3-methyl-2-oxobutanoate + Acetyl-CoA + H2O in the cytosol. 3-methyl-2-oxobutanoate synthase (EC 2.3.3.13, 4.1.3.12), encoded by Streptococcus_oralis_SK313__.RAST.CDS.654. MetaNetX MNXR3135.
- 2-Oxoglutarate + L-valine <-> 3-methyl-2-oxobutanoate + L-glutamate in the cytosol. Valine Transaminase (EC 2.6.1.42, 2.6.1.6), encoded by Streptococcus_oralis_SK313__.RAST.CDS.605. KEGG R01214; MetaNetX MNXR96230.
- 2-Oxoglutarate + L-isoleucine <-> 3-methyl-2-oxopentanoate + L-glutamate in the cytosol. Isoleucine Transaminase (EC 2.6.1.42), encoded by Streptococcus_oralis_SK313__.RAST.CDS.605. Rhea 24804; KEGG R02199; MetaNetX MNXR96228.
- 3-methyl-2-oxopentanoate + CoA + NAD+ -> 2-methylbutanoyl-CoA(4-) + CO2 + NADH in the cytosol. 2-oxoisovalerate dehydrogenase (acylating; 3-methyl-2-oxopentanoate) (EC 1.2.1.25), no gene assigned. MetaNetX MNXR79602.
- 2 2-methylbutanoyl-CoA(4-) + O2 -> 2 2-methylcrotonoyl-CoA(4-) + 2 H2O in the cytosol. (S)-2-methylbutanoyl-CoA:oxygen 2,3-oxidoreductase (EC 1.3.8.1), encoded by Streptococcus_oralis_SK313__.RAST.CDS.1746. MetaNetX MNXR79601.
- 2-Oxoglutarate + L-leucine <-> 4-methyl-2-oxopentanoate + L-glutamate in the cytosol. Leucine Transaminase (EC 2.6.1.42, 2.6.1.6, 2.6.1.67), encoded by Streptococcus_oralis_SK313__.RAST.CDS.605. Rhea 18324; KEGG R01090; MetaNetX MNXR96229.
- 4-methyl-2-oxopentanoate + CoA + NAD+ <-> CO2 + Isovaleryl-CoA + NADH in the cytosol. 2-oxoisovalerate dehydrogenase (acylating; 4-methyl-2-oxopentaoate) (EC 1.2.1.25), no gene assigned. MetaNetX MNXR3955.
- (R)-2,3-Dihydroxy-3-methylpentanoate -> 3-methyl-2-oxopentanoate + H2O in the cytosol. Dihydroxy-acid dehydratase (2,3-dihydroxy-3-methylpentanoate) (EC 4.2.1.9), encoded by Streptococcus_oralis_SK313__.RAST.CDS.148. MetaNetX MNXR79704.
- 3-Carboxy-2-hydroxy-4-methylpentanoate + NAD+ <-> 3-Carboxy-4-methyl-2-oxopentanoate + H+ + NADH in the cytosol. 3-isopropylmalate dehydrogenase (EC 1.1.1.85), encoded by Streptococcus_oralis_SK313__.RAST.CDS.655. MetaNetX MNXR3132.
- 3-Carboxy-2-hydroxy-4-methylpentanoate <-> 2-Isopropylmaleate + H2O in the cytosol. 3-isopropylmalate dehydratase (EC 4.2.1.33), encoded by Streptococcus_oralis_SK313__.RAST.CDS.658 or Streptococcus_oralis_SK313__.RAST.CDS.657 or (Streptococcus_oralis_SK313__.RAST.CDS.657 and Streptococcus_oralis_SK313__.RAST.CDS.658). MetaNetX MNXR3134.
- 2-Isopropylmaleate + H2O <-> 3-Carboxy-3-hydroxy-4-methylpentanoate in the cytosol. 2-isopropylmalate hydratase (EC 4.2.1.33), encoded by Streptococcus_oralis_SK313__.RAST.CDS.658 or Streptococcus_oralis_SK313__.RAST.CDS.657 or (Streptococcus_oralis_SK313__.RAST.CDS.657 and Streptococcus_oralis_SK313__.RAST.CDS.658). MetaNetX MNXR3133.
- (R)-2,3-Dihydroxy-3-methylbutanoate + NADP+ <-> (S)-2-Acetolactate + H+ + NADPH in the cytosol. ketol-acid reductoisomerase (2,3-dihydroxy-3-methylbutanoate) (EC 1.1.1.86), encoded by Streptococcus_oralis_SK313__.RAST.CDS.1481. MetaNetX MNXR69294.
- (S)-2-Acetolactate + Thiamine diphosphate <-> Hydroxy ethyl Thiamin diphosphate + Pyruvate in the cytosol. 2-Acetolactate pyruvate-lyase (carboxylating) (EC 2.2.1.6), encoded by Streptococcus_oralis_SK313__.RAST.CDS.1483 and Streptococcus_oralis_SK313__.RAST.CDS.1482. MetaNetX MNXR70454.
- 2-Oxobutanoate + Hydroxy ethyl Thiamin diphosphate <-> (S)-2-Aceto-2-hydroxybutanoate + Thiamine diphosphate in the cytosol. (S)-2-Aceto-2-hydroxybutanoate pyruvate-lyase (carboxylating) (EC 2.2.1.6), encoded by Streptococcus_oralis_SK313__.RAST.CDS.1483 and Streptococcus_oralis_SK313__.RAST.CDS.1482. MetaNetX MNXR79679.
- H+ + Pyruvate + Thiamine diphosphate -> CO2 + Hydroxy ethyl Thiamin diphosphate in the cytosol. pyruvatethiamin diphosphate acetaldehydetransferase (EC 2.2.1.6), encoded by Streptococcus_oralis_SK313__.RAST.CDS.1483 and Streptococcus_oralis_SK313__.RAST.CDS.1482. MetaNetX MNXR73600.
- (S)-2-Acetolactate <-> 2-Oxo-3-hydroxyisovalerate in the cytosol. (S)-2-Acetolactate isomerase (EC 5.4.99.3, 1.1.1.86), encoded by Streptococcus_oralis_SK313__.RAST.CDS.1481. MetaNetX MNXR74397.
- (R)-2,3-Dihydroxy-3-methylbutanoate + NADP+ <-> 2-Oxo-3-hydroxyisovalerate + H+ + NADPH in the cytosol. ketol-acid reductoisomerase (2,3-dihydroxy-3-methylbutanoate) (EC 1.1.1.86), encoded by Streptococcus_oralis_SK313__.RAST.CDS.1481. MetaNetX MNXR74267.
- 2-methylacetoacetyl-CoA(4-) + CoA -> Acetyl-CoA + Propanoyl-CoA in the cytosol. 2-Methylacetyl-CoA thiolase (EC 2.3.1.16), encoded by Streptococcus_oralis_SK313__.RAST.CDS.1751. MetaNetX MNXR342.
- Acetoacetate + Succinyl-CoA <-> Acetoacetyl-CoA + Succinate in the cytosol. 3-oxoacid CoA-transferase (Succinyl-CoA: acetoacetate) (EC 2.8.3.5), encoded by Streptococcus_oralis_SK313__.RAST.CDS.1749 and Streptococcus_oralis_SK313__.RAST.CDS.1748. MetaNetX MNXR3946.